One subsystem of AGORA 1.03 Holdemania filiformis VPI J1-31B-1, DSM 12042, a genome-scale metabolic model of Holdemania filiformis VPI J1-31B-1, DSM 12042: 3 reactions and 5 genes.

1. b-galactosidase, EC 3.2.1.108, 3.2.1.23
   H2O + Lactose -> D-Galactose + D-glucose  (cytosol)
   Genes: 545696.5.peg.2048 or 545696.5.peg.385

2. Galactokinase
   ATP + D-Galactose -> ADP + (2R,3R,4S,5R,6R)-3,4,5-trihydroxy-6-(hydroxymethyl)oxan-2-yl phosphate + H+  (cytosol)
   Genes: 545696.5.peg.2722

3. UDPglucose 4-Epimerase, EC 5.1.3.2
   UDPglucose <-> UDP-D-galactose(2-)  (cytosol)
   Genes: 545696.5.peg.2272 or 545696.5.peg.2770

Subsystem: Galactose metabolism